De Novo Triacylglycerol Biosynthesis TG(20:0/i-16:0/18:0) (SMP0159906)

Organism: Bos taurus
Category: Metabolite Pathway / Metabolic
Propagated by homology from SMP0034193

Summary:
A triglyceride (TG, triacylglycerol, TAG, or triacylglyceride) is an ester derived from glycerol and three fatty acids. Triglycerides are the main constituents of body fat in humans and other animals, as well as vegetable fat. They are also present in the blood to enable the bidirectional transference of adipose fat and blood glucose from the liver, and are a major component of human skin oils. (Wikipedia) De novo biosynthesis of triglycerides is also known as the phosphatidic acid pathway, and it is mainly associated with the liver and adipose tissue. All membrane-localized enzymes are coloured dark green in the image. First, dihydroxyacetone phosphate (or glycerone phosphate) from glycolysis is used by the cytosolic enzyme glycerol-3-phosphate dehydrogenase [NAD(+)] to synthesize sn-glycerol 3-phosphate. Second, the mitochondrial outer membrane enzyme glycerol-3-phosphate acyltransferase esterifies an acyl-group to the sn-1 position of sn-glycerol 3-phosphate to form 1-acyl-sn-glycerol 3-phosphate (lysophosphatidic acid or LPA). The next three steps are localized to the endoplasmic reticulum membrane. The enzyme 1-acyl-sn-glycerol-3-phosphate acyltransferase converts LPA into phosphatidic acid (1,2-diacyl-sn-glycerol 3-phosphate) by esterifying an acyl-group to the sn-2 position of the glycerol backbone. Next, magnesium-dependent phosphatidate phosphatase catalyzes the conversion of phosphatidic acid into diacylglycerol. Last, the enzyme diacylglycerol O-acyltransferase synthesizes triacylglycerol from diacylglycerol and a fatty acyl-CoA.

Proteins:
Glycerol-3-phosphate dehydrogenase [NAD(+)], cytoplasmic (GPD1, Q5EA88)

Metabolites:
Coenzyme A; DG(20:0/i-16:0/0:0); Dihydroxyacetone phosphate; Eicosanoyl-CoA; Glycerol 3-phosphate; Hydrogen Ion; Isohexadecanoyl-CoA; LysoPA(20:0/0:0); NAD; NADH; PA(20:0/i-16:0); Phosphate; Stearoyl-CoA; TG(20:0/i-16:0/18:0); Water

Reactions among these elements:
1. Dihydroxyacetone phosphate + NADH => Glycerol 3-phosphate + NAD; catalysed by Glycerol-3-phosphate dehydrogenase [NAD(+)], cytoplasmic (GPD1)
2. Eicosanoyl-CoA + Glycerol 3-phosphate => Coenzyme A + LysoPA(20:0/0:0); catalysed by Glycerol-3-phosphate acyltransferase (GNPAT)
3. LysoPA(20:0/0:0) + Isohexadecanoyl-CoA => Coenzyme A + PA(20:0/i-16:0); catalysed by 1-Acyl-sn-glycerol-3-phosphate acyltransferase (AGPAT1)
4. PA(20:0/i-16:0) + Water => DG(20:0/i-16:0/0:0) + Phosphate; catalysed by Phosphatidate phosphatase
5. DG(20:0/i-16:0/0:0) + Stearoyl-CoA => TG(20:0/i-16:0/18:0) + Coenzyme A; catalysed by Diacylglycerol O-acyltransferase

References:
PMID 16305752, PMID 16276094, PMID 11860120, PMID 19393038, PMID 11827942, PMID 12077321